One subsystem of KBase model GCF_000215105.1, a genome-scale metabolic model of Isoptericola variabilis 225: 3 reactions and 7 genes.
The model file names no subsystems; reactions are grouped by the subsystem or pathway that their identifiers have in BiGG, VMH, KEGG or MetaCyc, so a group may be only a fragment of its pathway.

1. ATP:glycerol 3-phosphotransferase, EC 2.7.1.30
   ATP + Glycerol ⇌ ADP + H+ + Glycerol-3-phosphate  (cytosol)
   Genes: ISOVA_RS08685 and ISOVA_RS02675

2. Glycerol:NAD+ oxidoreductase, EC 1.1.1.-, 1.1.1.1, 1.1.1.21
   NAD + Glycerol ⇌ NADH + H+ + D-Glyceraldehyde  (cytosol)
   Genes: ISOVA_RS05610 and ISOVA_RS13420

3. D-Glyceraldehyde:NAD+ oxidoreductase, EC 1.2.1.3
   H2O + NAD + D-Glyceraldehyde → NADH + 2 H+ + Glycerate  (cytosol)
   Genes: ISOVA_RS03635 and ISOVA_RS04315 and ISOVA_RS12000

Subsystem: Glycerolipid metabolism